One subsystem of iECSF_1327 (pascalaldo/bigg_models_data), a genome-scale metabolic model of an organism or community that the file does not name: 271 reactions and 7 genes (part 2 of 2).

134. Glycerol-3-phosphate transport via diffusion (extracellular to periplasm)
   Glycerol 3-phosphate [extracellular space] ⇌ Glycerol 3-phosphate [periplasm]
   Genes: ECSF_0244 or ECSF_0850 or ECSF_1329 or ECSF_2097

135. D-glycerate transport via diffusion (extracellular to periplasm)
   (R)-Glycerate [extracellular space] ⇌ (R)-Glycerate [periplasm]
   Genes: ECSF_0244 or ECSF_0850 or ECSF_1329 or ECSF_2097

136. glycolate transport via diffusion (extracellular to periplasm)
   Glycolate [extracellular space] ⇌ Glycolate [periplasm]
   Genes: ECSF_0244 or ECSF_0850 or ECSF_1329 or ECSF_2097

137. glycerol transport via diffusion (extracellular to periplasm)
   Glycerol [extracellular space] ⇌ Glycerol [periplasm]
   Genes: ECSF_0244 or ECSF_0850 or ECSF_1329 or ECSF_2097

138. Glycine transport via diffusion (extracellular to periplasm)
   Glycine [extracellular space] ⇌ Glycine [periplasm]
   Genes: ECSF_0244 or ECSF_0850 or ECSF_1329 or ECSF_2097

139. GMP transport via diffusion (extracellular to periplasm)
   GMP [extracellular space] ⇌ GMP [periplasm]
   Genes: ECSF_1329 or ECSF_2097 or ECSF_0244 or ECSF_0850

140. guanosine transport via diffusion (extracellular to periplasm)
   Guanosine [extracellular space] ⇌ Guanosine [periplasm]
   Genes: ECSF_0244 or ECSF_0850 or ECSF_1329 or ECSF_2097

141. glutathione (ox) transport via diffusion (extracellular to periplasm)
   Oxidized glutathione [extracellular space] ⇌ Oxidized glutathione [periplasm]
   Genes: ECSF_0244 or ECSF_0850 or ECSF_1329 or ECSF_2097

142. glutathione transport via diffusion (extracellular to periplasm)
   Reduced glutathione [extracellular space] ⇌ Reduced glutathione [periplasm]
   Genes: ECSF_0244 or ECSF_0850 or ECSF_1329 or ECSF_2097

143. GTP transport via diffusion (extracellular to periplasm)
   GTP [extracellular space] ⇌ GTP [periplasm]
   Genes: ECSF_0244 or ECSF_0850 or ECSF_1329 or ECSF_2097

144. hydrogen peroxide transport via diffusion (external)
   Hydrogen peroxide [extracellular space] ⇌ Hydrogen peroxide [periplasm]
   Genes: ECSF_0244 or ECSF_0850 or ECSF_1329 or ECSF_2097

145. H2O transport via diffusion (extracellular to periplasm)
   H2O [extracellular space] ⇌ H2O [periplasm]
   Genes: ECSF_0871 or ECSF_3725 or ECSF_2097 or ECSF_0244 or ECSF_1300 or ECSF_1329 or ECSF_0850 (can also be spontaneous)

146. h2s transport via diffusion (extracellular to periplasm)
   Hydrogen sulfide [extracellular space] ⇌ Hydrogen sulfide [periplasm]
   Genes: ECSF_0244 or ECSF_0850 or ECSF_1329 or ECSF_2097

147. hydrogen transport via diffusion (extracellular to periplasm)
   H2 [extracellular space] ⇌ H2 [periplasm]
   Genes: ECSF_0244 or ECSF_0850 or ECSF_1329 or ECSF_2097

148. 3-hydroxycinnamic acid transport via diffusion (extracellular to periplasm)
   3-hydroxycinnamic acid [extracellular space] ⇌ 3-hydroxycinnamic acid [periplasm]
   Genes: ECSF_0244 or ECSF_0850 or ECSF_1329 or ECSF_2097

149. mercury (Hg+2) transport via diffusion (extracellular to periplasm)
   Hg2+ [extracellular space] ⇌ Hg2+ [periplasm]
   Genes: ECSF_0244 or ECSF_0850 or ECSF_1329 or ECSF_2097

150. L-histidine transport via diffusion (extracellular to periplasm)
   L-Histidine [extracellular space] ⇌ L-Histidine [periplasm]
   Genes: ECSF_0244 or ECSF_0850 or ECSF_1329 or ECSF_2097

151. L-homoserine transport via diffusion (extracellular to periplasm)
   L-Homoserine [extracellular space] ⇌ L-Homoserine [periplasm]
   Genes: ECSF_0244 or ECSF_0850 or ECSF_1329 or ECSF_2097

152. 3-(3-hydroxyphenyl)propionate transport via diffusion (extracellular to periplasm)
   3-(3-hydroxy-phenyl)propionate [extracellular space] ⇌ 3-(3-hydroxy-phenyl)propionate [periplasm]
   Genes: ECSF_0850 or ECSF_1329 or ECSF_2097 or ECSF_0244

153. Hexanoate transport via diffusion (extracellular to periplasm)
   Hexanoate (n-C6:0) [extracellular space] ⇌ Hexanoate (n-C6:0) [periplasm]
   Genes: ECSF_2097 or ECSF_0244 or ECSF_0850 or ECSF_1329

154. Hypoxanthine transport via diffusion (extracellular to periplasm)
   Hypoxanthine [extracellular space] ⇌ Hypoxanthine [periplasm]
   Genes: ECSF_0244 or ECSF_0850 or ECSF_1329 or ECSF_2097

155. proton transport via diffusion (extracellular to periplasm)
   H+ [extracellular space] ⇌ H+ [periplasm]
   Genes: ECSF_0850 or ECSF_1329 or ECSF_2097 or ECSF_0244

156. L-idonate transport via diffusion (extracellular to periplasm)
   L-Idonate [extracellular space] ⇌ L-Idonate [periplasm]
   Genes: ECSF_0244 or ECSF_0850 or ECSF_1329 or ECSF_2097

157. L-isoleucine transport via diffusion (extracellular to periplasm)
   L-Isoleucine [extracellular space] ⇌ L-Isoleucine [periplasm]
   Genes: ECSF_0244 or ECSF_0850 or ECSF_1329 or ECSF_2097

158. IMP transport via diffusion (extracellular to periplasm)
   IMP [extracellular space] ⇌ IMP [periplasm]
   Genes: ECSF_0244 or ECSF_0850 or ECSF_1329 or ECSF_2097

159. Indole transport via diffusion (extracellular to periplasm)
   Indole [extracellular space] ⇌ Indole [periplasm]
   Genes: ECSF_0244 or ECSF_0850 or ECSF_1329 or ECSF_2097

160. inositol transport via diffusion (extracellular to periplasm)
   myo-Inositol [extracellular space] ⇌ myo-Inositol [periplasm]
   Genes: ECSF_0244 or ECSF_0850 or ECSF_1329 or ECSF_2097

161. isethionate transport via diffusion (extracellular to periplasm)
   Isethionic acid [extracellular space] ⇌ Isethionic acid [periplasm]
   Genes: ECSF_0244 or ECSF_0850 or ECSF_1329 or ECSF_2097

162. potassium transport via diffusion (extracellular to periplasm)
   potassium [extracellular space] ⇌ potassium [periplasm]
   Genes: ECSF_0244 or ECSF_0850 or ECSF_1329 or ECSF_2097

163. L-lactate transport via diffusion (extracellular to periplasm)
   L-Lactate [extracellular space] ⇌ L-Lactate [periplasm]
   Genes: ECSF_0850 or ECSF_1329 or ECSF_2097 or ECSF_0244

164. L-alanyl-D-glutamate transport via diffusion (extracellular to periplasm)
   L-alanine-D-glutamate [extracellular space] ⇌ L-alanine-D-glutamate [periplasm]
   Genes: ECSF_2097 or ECSF_1329 or ECSF_0244 or ECSF_0850

165. L-alanyl-L-glutamate transport via diffusion (extracellular to periplasm)
   L-alanine-L-glutamate [extracellular space] ⇌ L-alanine-L-glutamate [periplasm]
   Genes: ECSF_2097 or ECSF_1329 or ECSF_0244 or ECSF_0850

166. Lactose transport via diffusion (extracellular to periplasm)
   Lactose [extracellular space] ⇌ Lactose [periplasm]
   Genes: ECSF_0244 or ECSF_0850 or ECSF_1329 or ECSF_2097

167. L-leucine transport via diffusion (extracellular to periplasm)
   L-Leucine [extracellular space] ⇌ L-Leucine [periplasm]
   Genes: ECSF_0244 or ECSF_0850 or ECSF_1329 or ECSF_2097

168. lipoate transport via diffusion (extracellular to periplasm)
   Lipoate [extracellular space] ⇌ Lipoate [periplasm]
   Genes: ECSF_1329 or ECSF_2097 or ECSF_0850 or ECSF_0244

169. L-lysine transport via diffusion (extracellular to periplasm)
   L-Lysine [extracellular space] ⇌ L-Lysine [periplasm]
   Genes: ECSF_0244 or ECSF_0850 or ECSF_1329 or ECSF_2097

170. L-Lyxose transport via diffusion (extracellular to periplasm)
   L-Lyxose [extracellular space] ⇌ L-Lyxose [periplasm]
   Genes: ECSF_0244 or ECSF_0850 or ECSF_1329 or ECSF_2097

171. D-Malate transport via diffusion (extracellular to periplasm)
   D-Malate [extracellular space] ⇌ D-Malate [periplasm]
   Genes: ECSF_2097 or ECSF_1329 or ECSF_0244 or ECSF_0850

172. Malate transport via diffusion (extracellular to periplasm)
   L-Malate [extracellular space] ⇌ L-Malate [periplasm]
   Genes: ECSF_0244 or ECSF_0850 or ECSF_1329 or ECSF_2097

173. Mannose 6-phosphate transport via diffusion (extracellular to periplasm)
   D-Mannose 6-phosphate [extracellular space] ⇌ D-Mannose 6-phosphate [periplasm]
   Genes: ECSF_0244 or ECSF_0850 or ECSF_1329 or ECSF_2097

174. 2-O-alpha-mannosyl-D-glycerate transport via diffusion (extracellular to periplasm)
   2(alpha-D-Mannosyl)-D-glycerate [extracellular space] ⇌ 2(alpha-D-Mannosyl)-D-glycerate [periplasm]
   Genes: ECSF_0244 or ECSF_0850 or ECSF_1329 or ECSF_2097

175. D-mannose transport via diffusion (extracellular to periplasm)
   D-Mannose [extracellular space] ⇌ D-Mannose [periplasm]
   Genes: ECSF_0244 or ECSF_0850 or ECSF_1329 or ECSF_2097

176. melibiose transport via diffusion (extracellular to periplasm)
   Melibiose [extracellular space] ⇌ Melibiose [periplasm]
   Genes: ECSF_0244 or ECSF_0850 or ECSF_1329 or ECSF_2097

177. Methanol transport via diffusion (extracellular to periplasm)
   Methanol [extracellular space] ⇌ Methanol [periplasm]
   Genes: ECSF_1329 or ECSF_0850 or ECSF_2097 or ECSF_0244

178. D-methionine transport via diffusion (extracellular to periplasm)
   D-Methionine [extracellular space] ⇌ D-Methionine [periplasm]
   Genes: ECSF_0244 or ECSF_0850 or ECSF_1329 or ECSF_2097

179. L-methionine S-oxide diffusion (extracellular)
   L-Methionine Sulfoxide [extracellular space] ⇌ L-Methionine Sulfoxide [periplasm]
   Genes: ECSF_0244 or ECSF_0850 or ECSF_1329 or ECSF_2097

180. L-methionine R-oxide diffusion (extracellular)
   L-methionine-R-sulfoxide [extracellular space] ⇌ L-methionine-R-sulfoxide [periplasm]
   Genes: ECSF_0244 or ECSF_0850 or ECSF_1329 or ECSF_2097

181. L-methionine transport via diffusion (extracellular to periplasm)
   L-Methionine [extracellular space] ⇌ L-Methionine [periplasm]
   Genes: ECSF_0244 or ECSF_0850 or ECSF_1329 or ECSF_2097

182. magnesium (Mg+2) transport via diffusion (extracellular to periplasm)
   magnesium [extracellular space] ⇌ magnesium [periplasm]
   Genes: ECSF_0244 or ECSF_0850 or ECSF_1329 or ECSF_2097

183. Minocycline transport via diffusion (extracellular to periplasm)
   minocycline [extracellular space] ⇌ minocycline [periplasm]
   Genes: ECSF_1329 or ECSF_2097 or ECSF_0850 or ECSF_0244

184. S-methyl-L-methionine transport via diffusion (extracellular to periplasm)
   S-Methyl-L-methionine [extracellular space] ⇌ S-Methyl-L-methionine [periplasm]
   Genes: ECSF_0244 or ECSF_0850 or ECSF_1329 or ECSF_2097

185. mannitol transport via diffusion (extracellular to periplasm)
   D-Mannitol [extracellular space] ⇌ D-Mannitol [periplasm]
   Genes: ECSF_0244 or ECSF_0850 or ECSF_1329 or ECSF_2097

186. Manganese (Mn+2) transport via diffusion (extracellular to periplasm)
   Mn2+ [extracellular space] ⇌ Mn2+ [periplasm]
   Genes: ECSF_0244 or ECSF_0850 or ECSF_1329 or ECSF_2097

187. molybdate transport via diffusion (extracellular to periplasm)
   Molybdate [extracellular space] ⇌ Molybdate [periplasm]
   Genes: ECSF_0244 or ECSF_0850 or ECSF_1329 or ECSF_2097

188. methanesulfonate transport via diffusion (extracellular to periplasm)
   methanesulfonate [extracellular space] ⇌ methanesulfonate [periplasm]
   Genes: ECSF_0244 or ECSF_0850 or ECSF_1329 or ECSF_2097

189. nitrious oxide transport via diffusion (extracellular to periplasm)
   Nitrous oxide [extracellular space] ⇌ Nitrous oxide [periplasm]
   Genes: ECSF_0244 or ECSF_0850 or ECSF_1329 or ECSF_2097

190. Nicotinic acid transport via diffusion (extracellular to periplasm)
   Nicotinate [extracellular space] ⇌ Nicotinate [periplasm]
   Genes: ECSF_0244 or ECSF_0850 or ECSF_1329 or ECSF_2097

191. sodium transport via diffusion (extracellular to periplasm)
   Sodium [extracellular space] ⇌ Sodium [periplasm]
   Genes: ECSF_0244 or ECSF_0850 or ECSF_1329 or ECSF_2097

192. ammonia transport via diffusion (extracellular to periplasm)
   Ammonium [extracellular space] ⇌ Ammonium [periplasm]
   Genes: ECSF_0244 or ECSF_0850 or ECSF_1329 or ECSF_2097

193. nickel transport via diffusion (extracellular to periplasm)
   nickel [extracellular space] ⇌ nickel [periplasm]
   Genes: ECSF_0244 or ECSF_0850 or ECSF_1329 or ECSF_2097

194. NMN transport via diffusion (extracellular to periplasm)
   NMN [extracellular space] ⇌ NMN [periplasm]
   Genes: ECSF_0244 or ECSF_0850 or ECSF_1329 or ECSF_2097

195. nitrite transport via diffusion (extracellular to periplasm)
   Nitrite [extracellular space] ⇌ Nitrite [periplasm]
   Genes: ECSF_0244 or ECSF_0850 or ECSF_1329 or ECSF_2097

196. nitrate transport via diffusion (extracellular to periplasm)
   Nitrate [extracellular space] ⇌ Nitrate [periplasm]
   Genes: ECSF_1329 or ECSF_0244 or ECSF_0850 or ECSF_2097

197. nitric oxide transport via diffusion (extracellular to periplasm)
   Nitric oxide [extracellular space] ⇌ Nitric oxide [periplasm]
   Genes: ECSF_0244 or ECSF_0850 or ECSF_1329 or ECSF_2097

198. superoxide anion transport via diffusion (extracellular to periplasm)
   Superoxide anion [extracellular space] ⇌ Superoxide anion [periplasm]
   Genes: ECSF_1329 or ECSF_2097 or ECSF_0244 or ECSF_0850

199. oxygen transport via diffusion (extracellular to periplasm)
   O2 [extracellular space] ⇌ O2 [periplasm]
   Genes: ECSF_0244 or ECSF_0850 or ECSF_1329 or ECSF_2097

200. Octanoate transport via diffusion (extracellular to periplasm)
   octanoate (n-C8:0) [extracellular space] ⇌ octanoate (n-C8:0) [periplasm]
   Genes: ECSF_0244 or ECSF_0850 or ECSF_1329 or ECSF_2097

201. ornithine transport via diffusion (extracellular to periplasm)
   Ornithine [extracellular space] ⇌ Ornithine [periplasm]
   Genes: ECSF_0244 or ECSF_0850 or ECSF_1329 or ECSF_2097

202. Orotate transport via diffusion (extracellular to periplasm)
   Orotate [extracellular space] ⇌ Orotate [periplasm]
   Genes: ECSF_2097 or ECSF_1329 or ECSF_0850 or ECSF_0244

203. phenethylacetaldehyde transport via diffusion (extracellular to periplasm)
   Phenylacetaldehyde [extracellular space] ⇌ Phenylacetaldehyde [periplasm]
   Genes: ECSF_0244 or ECSF_0850 or ECSF_1329 or ECSF_2097

204. phenethylamine transport via diffusion (extracellular to periplasm)
   Phenethylamine [extracellular space] ⇌ Phenethylamine [periplasm]
   Genes: ECSF_0244 or ECSF_0850 or ECSF_1329 or ECSF_2097

205. L-phenylalanine transport via diffusion (extracellular to periplasm)
   L-Phenylalanine [extracellular space] ⇌ L-Phenylalanine [periplasm]
   Genes: ECSF_0244 or ECSF_0850 or ECSF_1329 or ECSF_2097

206. phosphate transport via diffusion (extracellular to periplasm)
   Phosphate [extracellular space] ⇌ Phosphate [periplasm]
   Genes: ECSF_0244 or ECSF_0850 or ECSF_1329 or ECSF_2097

207. Pantothenate transport via diffusion (extracellular to periplasm)
   (R)-Pantothenate [extracellular space] ⇌ (R)-Pantothenate [periplasm]
   Genes: ECSF_0244 or ECSF_0850 or ECSF_1329 or ECSF_2097

208. propanal transport via diffusion (extracellular to periplasm)
   Propanal [extracellular space] ⇌ Propanal [periplasm]
   Genes: ECSF_0244 or ECSF_0850 or ECSF_1329 or ECSF_2097

209. propionate transport via diffusion
   Propionate (n-C3:0) [extracellular space] ⇌ Propionate (n-C3:0) [periplasm]
   Genes: ECSF_1329 or ECSF_0850 or ECSF_2097 or ECSF_0244

210. 3-phenylpropionate transport via diffusion (extracellular to periplasm)
   Phenylpropanoate [extracellular space] ⇌ Phenylpropanoate [periplasm]
   Genes: ECSF_0244 or ECSF_0850 or ECSF_1329 or ECSF_2097

211. Phosphonate transport via diffusion (extracellular to periplasm)
   Phosphonate [extracellular space] ⇌ Phosphonate [periplasm]
   Genes: ECSF_0244 or ECSF_0850 or ECSF_1329 or ECSF_2097

212. L-Prolinylglycine transport via diffusion (extracellular to periplasm)
   L-Prolinylglycine [extracellular space] ⇌ L-Prolinylglycine [periplasm]
   Genes: ECSF_0244 or ECSF_0850 or ECSF_1329 or ECSF_2097

213. L-proline transport via diffusion (extracellular to periplasm)
   L-Proline [extracellular space] ⇌ L-Proline [periplasm]
   Genes: ECSF_1329 or ECSF_2097 or ECSF_0244 or ECSF_0850

214. psicoselysine transporter via diffusion (extracellular)
   psicoselysine [extracellular space] ⇌ psicoselysine [periplasm]
   Genes: ECSF_2097 or ECSF_1329 or ECSF_0244 or ECSF_0850

215. phospho-L-serine transport via diffusion (extracellular to periplasm)
   O-Phospho-L-serine [extracellular space] ⇌ O-Phospho-L-serine [periplasm]
   Genes: ECSF_0244 or ECSF_0850 or ECSF_1329 or ECSF_2097

216. putrescine transport via diffusion (extracellular to periplasm)
   Putrescine [extracellular space] ⇌ Putrescine [periplasm]
   Genes: ECSF_0244 or ECSF_0850 or ECSF_1329 or ECSF_2097

217. pyridoxamine transport via diffusion (extracellular)
   Pyridoxamine [extracellular space] ⇌ Pyridoxamine [periplasm]
   Genes: ECSF_2097 or ECSF_0850 or ECSF_1329 or ECSF_0244

218. pyridoxine transport via diffusion (extracellular)
   Pyridoxine [extracellular space] ⇌ Pyridoxine [periplasm]
   Genes: ECSF_2097 or ECSF_0850 or ECSF_1329 or ECSF_0244

219. pyridoxal transport via diffusion (extracellular)
   Pyridoxal [extracellular space] ⇌ Pyridoxal [periplasm]
   Genes: ECSF_2097 or ECSF_0850 or ECSF_1329 or ECSF_0244

220. pyruvate transport via diffusion (extracellular to periplasm)
   Pyruvate [extracellular space] ⇌ Pyruvate [periplasm]
   Genes: ECSF_0244 or ECSF_0850 or ECSF_1329 or ECSF_2097

221. Quinate transport via diffusion (extracellular to periplasm)
   Quinate [extracellular space] ⇌ Quinate [periplasm]
   Genes: ECSF_2097 or ECSF_1329 or ECSF_0244 or ECSF_0850

222. Ribose 5-phosphate transport via diffusion (extracellular to periplasm)
   alpha-D-Ribose 5-phosphate [extracellular space] ⇌ alpha-D-Ribose 5-phosphate [periplasm]
   Genes: ECSF_0244 or ECSF_0850 or ECSF_1329 or ECSF_2097

223. ribose transport via diffusion (extracellular to periplasm)
   D-Ribose [extracellular space] ⇌ D-Ribose [periplasm]
   Genes: ECSF_0244 or ECSF_0850 or ECSF_1329 or ECSF_2097

224. L-rhamnose transport via diffusion (extracellular to periplasm)
   L-Rhamnose [extracellular space] ⇌ L-Rhamnose [periplasm]
   Genes: ECSF_2097 or ECSF_0244 or ECSF_0850 or ECSF_1329

225. D-sorbitol transport via diffusion (extracellular to periplasm)
   D-Sorbitol [extracellular space] ⇌ D-Sorbitol [periplasm]
   Genes: ECSF_0244 or ECSF_0850 or ECSF_1329 or ECSF_2097

226. selenate transport via diffusion (extracellular to periplasm)
   Selenate [extracellular space] ⇌ Selenate [periplasm]
   Genes: ECSF_1329 or ECSF_0850 or ECSF_2097 or ECSF_0244

227. L-serine transport via diffusion (extracellular to periplasm)
   L-Serine [extracellular space] ⇌ L-Serine [periplasm]
   Genes: ECSF_0244 or ECSF_0850 or ECSF_1329 or ECSF_2097

228. shikimate transport via diffusion (extracellular to periplasm)
   Shikimate [extracellular space] ⇌ Shikimate [periplasm]
   Genes: ECSF_0244 or ECSF_0850 or ECSF_1329 or ECSF_2097

229. selenite transport via diffusion (extracellular to periplasm)
   selenite [extracellular space] ⇌ selenite [periplasm]
   Genes: ECSF_1329 or ECSF_0850 or ECSF_2097 or ECSF_0244

230. SO2 transport via diffusion (extracellular to periplasm)
   sulfur dioxide [extracellular space] ⇌ sulfur dioxide [periplasm]
   Genes: ECSF_0244 or ECSF_0850 or ECSF_1329 or ECSF_2097

231. sulfite transport via diffusion (extracellular to periplasm)
   Sulfite [extracellular space] ⇌ Sulfite [periplasm]
   Genes: ECSF_0244 or ECSF_0850 or ECSF_1329 or ECSF_2097

232. sulfate transport via diffusion (extracellular to periplasm)
   Sulfate [extracellular space] ⇌ Sulfate [periplasm]
   Genes: ECSF_0244 or ECSF_0850 or ECSF_1329 or ECSF_2097

233. spermidine transport via diffusion (extracellular to periplasm)
   Spermidine [extracellular space] ⇌ Spermidine [periplasm]
   Genes: ECSF_0244 or ECSF_0850 or ECSF_1329 or ECSF_2097

234. succinate transport via diffusion (extracellular to periplasm)
   Succinate [extracellular space] ⇌ Succinate [periplasm]
   Genes: ECSF_0244 or ECSF_0850 or ECSF_1329 or ECSF_2097

235. sucrose transport transport via diffusion (extracellular to periplasm)
   Sucrose [extracellular space] ⇌ Sucrose [periplasm]
   Genes: ECSF_0244 or ECSF_0850 or ECSF_1329 or ECSF_2097

236. sulfoaceate transport via diffusion (extracellular to periplasm)
   sulfoacetate [extracellular space] ⇌ sulfoacetate [periplasm]
   Genes: ECSF_1329 or ECSF_2097 or ECSF_0244 or ECSF_0850

237. D-tartrate transport via diffusion (extracellular to periplasm)
   D-tartrate [extracellular space] ⇌ D-tartrate [periplasm]
   Genes: ECSF_1329 or ECSF_2097 or ECSF_0244 or ECSF_0850

238. Tartrate transport via diffusion (extracellular to periplasm)
   L-tartrate [extracellular space] ⇌ L-tartrate [periplasm]
   Genes: ECSF_0244 or ECSF_0850 or ECSF_1329 or ECSF_2097

239. taurine transport via diffusion (extracellular to periplasm)
   Taurine [extracellular space] ⇌ Taurine [periplasm]
   Genes: ECSF_0244 or ECSF_0850 or ECSF_1329 or ECSF_2097

240. Thiocyanate transport via diffusion (extracellular to periplasm)
   Thiocyanate [extracellular space] ⇌ Thiocyanate [periplasm]
   Genes: ECSF_0244 or ECSF_0850 or ECSF_1329 or ECSF_2097

241. thymidine transport via diffusion (extracellular to periplasm)
   Thymidine [extracellular space] ⇌ Thymidine [periplasm]
   Genes: ECSF_0244 or ECSF_0850 or ECSF_1329 or ECSF_2097

242. Thiamine transport via diffusion (extracellular to periplasm)
   Thiamin [extracellular space] ⇌ Thiamin [periplasm]
   Genes: ECSF_0244 or ECSF_0850 or ECSF_1329 or ECSF_2097

243. phospho-L-threonine transport via diffusion (extracellular to periplasm)
   L-Threonine O-3-phosphate [extracellular space] ⇌ L-Threonine O-3-phosphate [periplasm]
   Genes: ECSF_0244 or ECSF_0850 or ECSF_1329 or ECSF_2097

244. L-threonine transport via diffusion (extracellular to periplasm)
   L-Threonine [extracellular space] ⇌ L-Threonine [periplasm]
   Genes: ECSF_0244 or ECSF_0850 or ECSF_1329 or ECSF_2097

245. thymine transport via diffusion (extracellular to periplasm)
   Thymine [extracellular space] ⇌ Thymine [periplasm]
   Genes: ECSF_0850 or ECSF_1329 or ECSF_2097 or ECSF_0244

246. Trimethylamine N-oxide transport via diffusion (extracellular to periplasm)
   Trimethylamine N-oxide [extracellular space] ⇌ Trimethylamine N-oxide [periplasm]
   Genes: ECSF_0244 or ECSF_0850 or ECSF_1329 or ECSF_2097

247. Trimethylamine transport via diffusion (extracellular to periplasm)
   trimethylamine [extracellular space] ⇌ trimethylamine [periplasm]
   Genes: ECSF_0244 or ECSF_0850 or ECSF_1329 or ECSF_2097

248. trehalose transport via diffusion (extracellular to periplasm)
   Trehalose [extracellular space] ⇌ Trehalose [periplasm]
   Genes: ECSF_0244 or ECSF_0850 or ECSF_1329 or ECSF_2097

249. L-tryptophan transport via diffusion (extracellular to periplasm)
   L-Tryptophan [extracellular space] ⇌ L-Tryptophan [periplasm]
   Genes: ECSF_0244 or ECSF_0850 or ECSF_1329 or ECSF_2097

250. thiosulfate transport via diffusion (extracellular to periplasm)
   Thiosulfate [extracellular space] ⇌ Thiosulfate [periplasm]
   Genes: ECSF_0244 or ECSF_0850 or ECSF_1329 or ECSF_2097

251. Tetracycline transport via diffusion (extracellular to periplasm)
   tetracycline [extracellular space] ⇌ tetracycline [periplasm]
   Genes: ECSF_1329 or ECSF_2097 or ECSF_0850 or ECSF_0244

252. tungstate transport via diffusion (extracellular to periplasm)
   tungstate [extracellular space] ⇌ tungstate [periplasm]
   Genes: ECSF_2097 or ECSF_1329 or ECSF_0244 or ECSF_0850

253. tyramine transport via diffusion (extracellular to periplasm)
   Tyramine [extracellular space] ⇌ Tyramine [periplasm]
   Genes: ECSF_0244 or ECSF_0850 or ECSF_1329 or ECSF_2097

254. phopho-L-tyrosine transport via diffusion (extracellular to periplasm)
   Phosphotyrosine [extracellular space] ⇌ Phosphotyrosine [periplasm]
   Genes: ECSF_2097 or ECSF_0244 or ECSF_0850 or ECSF_1329

255. L-tyrosine transport via diffusion (extracellular to periplasm)
   L-Tyrosine [extracellular space] ⇌ L-Tyrosine [periplasm]
   Genes: ECSF_0244 or ECSF_0850 or ECSF_1329 or ECSF_2097

256. UDP-N-acetyl-D-glucosamine transport via diffusion (extracellular to periplasm)
   UDP-N-acetyl-D-glucosamine [extracellular space] ⇌ UDP-N-acetyl-D-glucosamine [periplasm]
   Genes: ECSF_0244 or ECSF_0850 or ECSF_1329 or ECSF_2097

257. UDP-N-acetyl-D-galactosamine transport via diffusion (extracellular to periplasm)
   UDP-N-acetyl-D-galactosamine [extracellular space] ⇌ UDP-N-acetyl-D-galactosamine [periplasm]
   Genes: ECSF_0244 or ECSF_0850 or ECSF_1329 or ECSF_2097

258. UDPgalactose transport via diffusion (extracellular to periplasm)
   UDPgalactose [extracellular space] ⇌ UDPgalactose [periplasm]
   Genes: ECSF_0244 or ECSF_0850 or ECSF_1329 or ECSF_2097

259. UDP-D-glucuronate transport via diffusion (extracellular to periplasm)
   UDP-D-glucuronate [extracellular space] ⇌ UDP-D-glucuronate [periplasm]
   Genes: ECSF_0244 or ECSF_0850 or ECSF_1329 or ECSF_2097

260. UDPglucose transport via diffusion (extracellular to periplasm)
   UDPglucose [extracellular space] ⇌ UDPglucose [periplasm]
   Genes: ECSF_0244 or ECSF_0850 or ECSF_1329 or ECSF_2097

261. UMP transport via diffusion (extracellular to periplasm)
   UMP [extracellular space] ⇌ UMP [periplasm]
   Genes: ECSF_0850 or ECSF_1329 or ECSF_2097 or ECSF_0244

262. uracil transport via diffusion (extracellular to periplasm)
   Uracil [extracellular space] ⇌ Uracil [periplasm]
   Genes: ECSF_0244 or ECSF_0850 or ECSF_1329 or ECSF_2097

263. Urea transport via diffusion (extracellular to periplasm)
   Urea [extracellular space] ⇌ Urea [periplasm]
   Genes: ECSF_0244 or ECSF_0850 or ECSF_1329 or ECSF_2097

264. L-valine transport via diffusion (extracellular to periplasm)
   L-Valine [extracellular space] ⇌ L-Valine [periplasm]
   Genes: ECSF_0244 or ECSF_0850 or ECSF_1329 or ECSF_2097

265. xanthine transport via diffusion (extracellular to periplasm)
   Xanthine [extracellular space] ⇌ Xanthine [periplasm]
   Genes: ECSF_0244 or ECSF_0850 or ECSF_1329 or ECSF_2097

266. XMP transport via diffusion (extracellular to periplasm)
   Xanthosine 5'-phosphate [extracellular space] ⇌ Xanthosine 5'-phosphate [periplasm]
   Genes: ECSF_0244 or ECSF_0850 or ECSF_1329 or ECSF_2097

267. xanthosine transport via diffusion (extracellular to periplasm)
   Xanthosine [extracellular space] ⇌ Xanthosine [periplasm]
   Genes: ECSF_0244 or ECSF_0850 or ECSF_1329 or ECSF_2097

268. L-xylulose transport via diffusion (extracellular to periplasm)
   L-Xylulose [extracellular space] ⇌ L-Xylulose [periplasm]
   Genes: ECSF_0244 or ECSF_0850 or ECSF_1329 or ECSF_2097

269. D-xylose transport via diffusion (extracellular to periplasm)
   D-Xylose [extracellular space] ⇌ D-Xylose [periplasm]
   Genes: ECSF_0244 or ECSF_0850 or ECSF_1329 or ECSF_2097

270. zinc (Zn+2) transport via diffusion (extracellular to periplasm)
   Zinc [extracellular space] ⇌ Zinc [periplasm]
   Genes: ECSF_0244 or ECSF_0850 or ECSF_1329 or ECSF_2097

271. D-arabinose transport via diffusion (extracellular to periplasm)
   D-Arabinose [extracellular space] ⇌ D-Arabinose [periplasm]
   Genes: ECSF_0244 or ECSF_0850 or ECSF_1329 or ECSF_2097

Subsystem: Transport, Outer Membrane Porin